Cardiolipin Biosynthesis CL(i-13:0/15:0/18:0/23:0) (SMP0232694)

Organism: Homo sapiens
Category: Metabolite Pathway / Metabolic

Summary:
Cardiolipin (CL) is an important component of the inner mitochondrial membrane where it constitutes about 20% of the total lipid composition. It is essential for the optimal function of numerous enzymes that are involved in mitochondrial energy metabolism (Wikipedia). Cardiolipin biosynthesis occurs mainly in the mitochondria, but there also exists an alternative synthesis route for CDP-diacylglycerol that takes place in the endoplasmic reticulum. This second route may supplement this pathway. All membrane-localized enzymes are coloured dark green in the image. First, dihydroxyacetone phosphate (or glycerone phosphate) from glycolysis is used by the cytosolic enzyme glycerol-3-phosphate dehydrogenase [NAD(+)] to synthesize sn-glycerol 3-phosphate. Second, the mitochondrial outer membrane enzyme glycerol-3-phosphate acyltransferase esterifies an acyl-group to the sn-1 position of sn-glycerol 3-phosphate to form 1-acyl-sn-glycerol 3-phosphate (lysophosphatidic acid or LPA). Third, the enzyme 1-acyl-sn-glycerol-3-phosphate acyltransferase converts LPA into phosphatidic acid (PA or 1,2-diacyl-sn-glycerol 3-phosphate) by esterifying an acyl-group to the sn-2 position of the glycerol backbone. PA is then transferred to the inner mitochondrial membrane to continue cardiolipin synthesis. Fourth, magnesium-dependent phosphatidate cytidylyltransferase catalyzes the conversion of PA into CDP-diacylglycerol. Fifth, CDP-diacylglycerol--glycerol-3-phosphate 3-phosphatidyltransferase synthesizes phosphatidylglycerophosphate (PGP). Sixth, phosphatidylglycerophosphatase and protein-tyrosine phosphatase dephosphorylates PGP to form phosphatidylglycerol (PG). Last, cardiolipin synthase catalyzes the synthesis of cardiolipin by transferring a phosphatidyl group from a second CDP-diacylglycerol to PG. It requires a divalent metal cation cofactor.

Proteins:
Glycerol-3-phosphate dehydrogenase [NAD(+)], cytoplasmic (GPD1, P21695); 1-Acyl-sn-glycerol-3-phosphate acyltransferase epsilon (AGPAT5, Q9NUQ2); Phosphatidate cytidylyltransferase 2 (CDS2, O95674); CDP-diacylglycerol--glycerol-3-phosphate 3-phosphatidyltransferase, mitochondrial (PGS1, Q32NB8); Phosphatidylglycerophosphatase and protein-tyrosine phosphatase 1 (PTPMT1, Q8WUK0); Cardiolipin synthase (CRLS1, Q9UJA2); Glycerol-3-phosphate acyltransferase

Genes in the diagram:
GPAM

Metabolites:
Coenzyme A; Cytidine monophosphate; Cytidine triphosphate; Dihydroxyacetone phosphate; Glycerol 3-phosphate; Hydrogen Ion; Isotridecanoyl-CoA; LysoPA(i-13:0/0:0); NAD; NADH; Pentadecanoyl-CoA; PG(16:0/16:0); Phosphate; Pyrophosphate; Water

Reactions among these elements:
1. Dihydroxyacetone phosphate + NADH => Glycerol 3-phosphate + NAD; catalyst: Glycerol-3-phosphate dehydrogenase [NAD(+)], cytoplasmic (GPD1)
2. Isotridecanoyl-CoA + Glycerol 3-phosphate => Coenzyme A + LysoPA(i-13:0/0:0); catalyst: Glycerol-3-phosphate acyltransferase (GPAM)

References:
PMID 16678169, PMID 21173190, PMID 18238778, PMID 16460752, PMID 24549054, PMID 7772607, PMID 14702039, PMID 17974005